# Cardiolipin Biosynthesis CL(a-13:0/i-13:0/16:0/25:0) (PW587743)

Organism: Bos taurus
Category: Metabolic
Propagated by homology from PW386010

## Description
Cardiolipin (CL) is an important component of the inner mitochondrial membrane where it constitutes about 20% of the total lipid composition. It is essential for the optimal function of numerous enzymes that are involved in mitochondrial energy metabolism (Wikipedia). Cardiolipin biosynthesis occurs mainly in the mitochondria, but there also exists an alternative synthesis route for CDP-diacylglycerol that takes place in the endoplasmic reticulum. This second route may supplement this pathway. All membrane-localized enzymes are coloured dark green in the image. First, dihydroxyacetone phosphate (or glycerone phosphate) from glycolysis is used by the cytosolic enzyme glycerol-3-phosphate dehydrogenase [NAD(+)] to synthesize sn-glycerol 3-phosphate. Second, the mitochondrial outer membrane enzyme glycerol-3-phosphate acyltransferase esterifies an acyl-group to the sn-1 position of sn-glycerol 3-phosphate to form 1-acyl-sn-glycerol 3-phosphate (lysophosphatidic acid or LPA). Third, the enzyme 1-acyl-sn-glycerol-3-phosphate acyltransferase converts LPA into phosphatidic acid (PA or 1,2-diacyl-sn-glycerol 3-phosphate) by esterifying an acyl-group to the sn-2 position of the glycerol backbone. PA is then transferred to the inner mitochondrial membrane to continue cardiolipin synthesis. Fourth, magnesium-dependent phosphatidate cytidylyltransferase catalyzes the conversion of PA into CDP-diacylglycerol. Fifth, CDP-diacylglycerol--glycerol-3-phosphate 3-phosphatidyltransferase synthesizes phosphatidylglycerophosphate (PGP). Sixth, phosphatidylglycerophosphatase and protein-tyrosine phosphatase dephosphorylates PGP to form phosphatidylglycerol (PG). Last, cardiolipin synthase catalyzes the synthesis of cardiolipin by transferring a phosphatidyl group from a second CDP-diacylglycerol to PG. It requires a divalent metal cation cofactor.

## Proteins
Glycerol-3-phosphate dehydrogenase [NAD(+)], cytoplasmic (GPD1, Q5EA88); Glycerol-3-phosphate dehydrogenase [NAD(+)], cytoplasmic (GPD1, Q2HJE6); Phosphatidate cytidylyltransferase 2 (CDS2, A0JNC1); CDP-diacylglycerol--glycerol-3-phosphate 3-phosphatidyltransferase, mitochondrial (PGS1, Q2KJ28); Glycerol-3-phosphate acyltransferase; 1-Acyl-sn-glycerol-3-phosphate acyltransferase epsilon; Phosphatidylglycerophosphatase and protein-tyrosine phosphatase 1; Cardiolipin synthase

## Genes in the diagram
GPAM, AGPAT4, PTPMT1, CRLS1

## Metabolites
Anteisotridecanoyl-CoA; CDP-DG(16:0/25:0); CDP-DG(a-13:0/i-13:0); Coenzyme A; Cytidine monophosphate; Cytidine triphosphate; Dihydroxyacetone phosphate; Glycerol 3-phosphate; Hydrogen Ion; Isotridecanoyl-CoA; LysoPA(a-13:0/0:0); NAD; NADH; PA(a-13:0/i-13:0); PG(16:0/16:0); PGP(a-13:0/i-13:0); Phosphate; Pyrophosphate; Water

## Reactions among these elements
1. Dihydroxyacetone phosphate + NADH => Glycerol 3-phosphate + NAD; catalyst: Glycerol-3-phosphate dehydrogenase [NAD(+)], cytoplasmic (GPD1)
2. Anteisotridecanoyl-CoA + Glycerol 3-phosphate => Coenzyme A + LysoPA(a-13:0/0:0); catalyst: Glycerol-3-phosphate acyltransferase
3. LysoPA(a-13:0/0:0) + Isotridecanoyl-CoA => PA(a-13:0/i-13:0) + Coenzyme A; catalyst: 1-Acyl-sn-glycerol-3-phosphate acyltransferase epsilon
4. Cytidine triphosphate + PA(a-13:0/i-13:0) => Pyrophosphate + CDP-DG(a-13:0/i-13:0); catalyst: Phosphatidate cytidylyltransferase 2
5. CDP-DG(a-13:0/i-13:0) + Glycerol 3-phosphate => PGP(a-13:0/i-13:0) + Cytidine monophosphate; catalyst: CDP-diacylglycerol--glycerol-3-phosphate 3-phosphatidyltransferase, mitochondrial